Carotenoid biosynthesis in an organism or community that the file does not name
Subsystem of allOutput (diCenzo-GC/S_meliloti_pSymA_swapping), a genome-scale metabolic model of an organism or community that the file does not name. It holds 3 reactions and 1 gene.
The model file names no subsystems; reactions are grouped by the subsystem or pathway that their identifiers have in BiGG, VMH, KEGG or MetaCyc, so a group may be only a fragment of its pathway.

1. Geranylgeranyl-diphosphate:geranylgeranyl-diphosphate, EC 2.5.1.32, 2.5.1.99
   2 Geranylgeranyl diphosphate -> PPi + Prephytoene diphosphate  (cytosol)
   Genes: smc02055

2. prephytoene diphosphate:geranylgeranyl-diphosphate, EC 2.5.1.32
   Prephytoene diphosphate -> PPi + Phytoene  (cytosol)
   Genes: smc02055

3. prephytoene diphosphate:geranylgeranyl-diphosphate, EC 2.5.1.32
   Prephytoene diphosphate -> PPi + 15-cis-Phytoene  (cytosol)
   Genes: smc02055